One subsystem of Path2Models BMID000000142782, a genome-scale metabolic model of Chlamydia trachomatis L2b/Canada2: 10 reactions and 10 genes.
The model assigns no subsystems; reactions are grouped by the KEGG pathway of their KEGG reaction, so a group may be only a fragment of its pathway. Arrows are two-way because the pipeline did not curate directions.

1. ATP:FMN adenylyltransferase, EC 2.7.7.2
   H(+) + ATP + flavin mononucleotide <=> diphosphate(3-) + FAD  (intracellular)
   Genes: L2BCAN2_00094 or MetaCyc_GJU4_97_MONOMER

2. GTP 7,8-8,9-dihydrolase (diphosphate-forming), EC 3.5.4.25
   3 H2O + GTP <=> 2 H(+) + diphosphate(3-) + formate + 2,5-diamino-4-hydroxy-6-(5-phosphonatoribosylamino)pyrimidine(3-)  (intracellular)
   Genes: L2BCAN2_00772 or MetaCyc_GJU4_772_MONOMER

3. 2,5-Diamino-6-hydroxy-4-(5-phosphoribosylamino)-pyrimidine 2-aminohydrolase, EC 3.5.4.26
   H(+) + H2O + 2,5-diamino-4-hydroxy-6-(5-phosphonatoribosylamino)pyrimidine(3-) <=> NH4(+) + 5-amino-6-(5-phospho-D-ribosylamino)uracil  (intracellular)
   Genes: L2BCAN2_00771 or MetaCyc_GJU4_771_MONOMER

4. 5-amino-6-(5-phosphoribitylamino)uracil:NADP+ 1'-oxidoreductase, EC 1.1.1.193
   H(+) + 5-amino-6-(5-phospho-D-ribosylamino)uracil + NADPH <=> 5-amino-6-(5-phospho-D-ribitylamino)uracil + NADP(+)  (intracellular)
   Genes: L2BCAN2_00771 or MetaCyc_GJU4_771_MONOMER

5. R07280, EC 3.1.3.-
   5-amino-6-(D-ribitylamino)uracil + phosphate <=> 5-amino-6-(5-phospho-D-ribitylamino)uracil + H2O  (intracellular)

6. D-ribulose 5-phosphate formate-lyase (L-3,4-dihydroxybutan-2-one 4-phosphate-forming), EC 4.1.99.12
   H(+) + 1-deoxy-L-glycero-tetrulose 4-phosphate + formate <=> D-ribulose 5-phosphate(2-)  (intracellular)
   Genes: L2BCAN2_00772 or MetaCyc_GJU4_772_MONOMER

7. ATP:riboflavin 5'-phosphotransferase, EC 2.7.1.26
   H(+) + flavin mononucleotide + ADP <=> riboflavin + ATP  (intracellular)
   Genes: L2BCAN2_00094 or MetaCyc_GJU4_97_MONOMER

8. 6,7-Dimethyl-8-(1-D-ribityl)lumazine:6,7-dimethyl-8-(1-D-ribityl)lumazine 2,3-butanediyltransferase, EC 2.5.1.9
   H(+) + riboflavin + 5-amino-6-(D-ribitylamino)uracil <=> H(+) + 2 6,7-dimethyl-8-(1-D-ribityl)lumazine  (intracellular)
   Genes: L2BCAN2_00420 or MetaCyc_GJU4_427_MONOMER

9. 5-amino-6-(D-ribitylamino)uracil butanedionetransferase, EC 2.5.1.78, 2.5.1.9
   H(+) + 6,7-dimethyl-8-(1-D-ribityl)lumazine + 2 H2O + phosphate <=> H(+) + 1-deoxy-L-glycero-tetrulose 4-phosphate + 5-amino-6-(D-ribitylamino)uracil  (intracellular)
   Genes: L2BCAN2_00773 or MetaCyc_GJU4_773_MONOMER

10. CTP:riboflavin 5'-phosphotransferase, EC 2.7.1.161
   H(+) + CDP + flavin mononucleotide <=> riboflavin + CTP(3-)  (intracellular)
   Genes: L2BCAN2_00094

Subsystem: Riboflavin metabolism